AGORA2 Staphylococcus aureus 930918 3: genome-scale metabolic model of Staphylococcus aureus 930918 3 (version 2.01)
AGORA2 reconstructs the metabolism of human-associated microbes: drafts from KBase/ModelSEED refined with the DEMETER pipeline (Heinken et al. 2023, PMID 36658342).

The model has 1402 reactions, 1176 metabolites and 835 genes. Metabolites by compartment: cytosol 1008, extracellular space 168.

Subsystems (reactions, genes):
- Transport, extracellular: 191, 150
- Exchange/demand reaction: 186, 110
- Glycerophospholipid metabolism: 158, 22
- Fatty acid synthesis: 124, 11
- Cell wall biosynthesis: 71, 34
- Nucleotide interconversion: 67, 31
- Valine, leucine, and isoleucine metabolism: 33, 26
- Glycolysis/gluconeogenesis: 33, 32
- Arginine and proline metabolism: 25, 27
- Ubiquinone and other terpenoid-quinone biosynthesis: 24, 11
- Folate metabolism: 24, 20
- Pyrimidine synthesis: 23, 14
- Glycine, serine, alanine, and threonine metabolism: 22, 23
- Citric acid cycle: 21, 21
- Pyruvate metabolism: 21, 24
- Methionine and cysteine metabolism: 18, 19
- Peptide metabolism: 18, 3
- Pentose phosphate pathway: 18, 18
- Histidine metabolism: 17, 16
- Reactions with no subsystem: 15, 21
- Vitamin B2 metabolism: 14, 14
- Aminosugar metabolism: 13, 16
- Vitamin B12 metabolism: 11, 3
- CoA synthesis: 11, 11
- Purine synthesis: 11, 11
- Phenylalanine metabolism: 11, 12
- Purine catabolism: 10, 10
- Heme synthesis: 10, 10
- Pyrimidine catabolism: 10, 5
- NAD metabolism: 10, 9
- Galactose metabolism: 9, 8
- Tryptophan metabolism: 9, 14
- Fatty acid oxidation: 9, 8
- Thiamine metabolism: 9, 9
- Lysine metabolism: 8, 8
- Alanine and aspartate metabolism: 8, 9
- Drug metabolism: 7, 4
- Glutamate metabolism: 7, 8
- Terpenoid backbone biosynthesis: 7, 5
- Glyoxylate and dicarboxylate metabolism: 7, 9
- Glutathione metabolism: 6, 4
- Urea cycle: 6, 6
- Cholesterol metabolism: 6, 5
- Fructose and mannose metabolism: 6, 6
- Butanoate metabolism: 5, 5
- Biotin metabolism: 5, 6
- Squalene and cholesterol synthesis: 5, 5
- Starch and sucrose metabolism: 5, 3
- Unassigned: 5, 3
- Propanoate metabolism: 4, 6
- Beta-alanine metabolism: 4, 3
- Nucleotide salvage pathway: 4, 4
- Vitamin B6 metabolism: 3, 4
- Pentose and glucuronate interconversions: 3, 3
- Tetrahydrobiopterin metabolism: 3, 2
- Naphthalene degradation: 3, 1
- Inositol phosphate metabolism: 3, 1
- Tyrosine metabolism: 3, 5
- ROS detoxification: 3, 8
- Polycyclic aromatic hydrocarbon degradation: 2, 1
- Aminobenzoate degradation: 2, 2
- Methane metabolism: 2, 2
- Oxidative phosphorylation: 2, 5
- tRNA Charging: 2, 2
- Nitrogen metabolism: 2, 1
- Sulfur metabolism: 2, 5
- Benzoate degradation: 1, 1
- Miscellaneous: 1, 0
- Selenoamino acid metabolism: 1, 1
- Biosynthesis of siderophore group nonribosomal peptides: 1, 1
- Lipoate metabolism: 1, 2
- Others: 1, 1